Pathway: Microbial metabolism in diverse environments - Sulfobacillus acidophilus TPY (part 2 of 2)
KEGG pathway say01120
Organism: Sulfobacillus acidophilus TPY (Prokaryotes > Bacteria > Clostridia > Sulfobacillus)
Projected from a reference pathway through KEGG orthologs, so not all of it need apply to this organism.

## Further reactions
  Benzene <=> Phenol. Benzene + Oxygen + NADH + H+ <=> Phenol + NAD+ + H2O (R10042, EC 1.14.13.244). Catalysed by phenol/toluene 2-monooxygenase (NADH) P3/A3: TPY_0630; phenol/toluene 2-monooxygenase (NADH) P1/A1: TPY_0628; phenol/toluene 2-monooxygenase (NADH) P2/A2: TPY_0629; phenol/toluene 2-monooxygenase (NADH) P4/A4: TPY_0631; phenol/toluene 2-monooxygenase (NADH) P5/A5: benC (TPY_0634).
  Phenol <=> Catechol. Phenol + Oxygen + NADH + H+ <=> Catechol + NAD+ + H2O (R10043, EC 1.14.13.244). Catalysed by phenol/toluene 2-monooxygenase (NADH) P3/A3: TPY_0630; phenol/toluene 2-monooxygenase (NADH) P1/A1: TPY_0628; phenol/toluene 2-monooxygenase (NADH) P2/A2: TPY_0629; phenol/toluene 2-monooxygenase (NADH) P4/A4: TPY_0631; phenol/toluene 2-monooxygenase (NADH) P5/A5: benC.
  Thiosulfate <=> Tetrathionate. 2 Thiosulfate + Decylubiquinone <=> Tetrathionate + Decylubiquinol (R07177, EC 1.8.5.2). Catalysed by thiosulfate dehydrogenase (quinone) small subunit: TPY_2170; thiosulfate dehydrogenase (quinone) large subunit: TPY_2169.
  Thiosulfate <=> Sulfate. Thiosulfate + 5 H2O + 8 Ferricytochrome c <=> 2 Sulfate + 8 Ferrocytochrome c + 10 H+ (R10151). Catalysed by S-sulfosulfanyl-L-cysteine sulfohydrolase: TPY_0088.
  Anthranilate <=> Catechol. Anthranilate + Oxygen + NADH + H+ <=> Catechol + Ammonia + CO2 + NAD+ (R00823, EC 1.14.12.1). Catalysed by anthranilate 1,2-dioxygenase ferredoxin component: TPY_3665.
  Anthranilate <=> Catechol. Anthranilate + Oxygen + NADPH + H+ <=> Catechol + Ammonia + CO2 + NADP+ (R00825, EC 1.14.12.1). Catalysed by anthranilate 1,2-dioxygenase ferredoxin component: TPY_3665.
  (Z)-But-2-ene-1,2,3-tricarboxylate <=> (2S,3R)-3-Hydroxybutane-1,2,3-tricarboxylate. (2S,3R)-3-Hydroxybutane-1,2,3-tricarboxylate <=> (Z)-But-2-ene-1,2,3-tricarboxylate + H2O (R04425, EC 4.2.1.99). Catalysed by aconitate hydratase A / 2-methylisocitrate dehydratase: acnA.
  Acetaldehyde <=> Acetate. Acetaldehyde + NAD+ + H2O <=> Acetate + NADH + H+ (R00710, EC 1.2.1.3). Catalysed by aldehyde dehydrogenase (NAD+): TPY_1318, TPY_3276.
  Glycolate <=> Glyoxylate. Glycolate + Oxygen <=> Glyoxylate + Hydrogen peroxide (R00475, EC 1.1.3.15). Catalysed by glycolate dehydrogenase FAD-linked subunit: glcD (TPY_0251), glcD (TPY_1594); glycolate dehydrogenase FAD-binding subunit: glcE (TPY_0250); glycolate dehydrogenase iron-sulfur subunit: glcF (TPY_0246), TPY_1851.
  Glycolate <=> Glyoxylate. Glycolate + Acceptor <=> Glyoxylate + Reduced acceptor (R00476, EC 1.1.99.14). Catalysed by glycolate dehydrogenase FAD-linked subunit: glcD; glycolate dehydrogenase FAD-binding subunit: glcE; glycolate dehydrogenase iron-sulfur subunit: glcF, TPY_1851.
  Glycolate <=> Glyoxylate. Glycolate + NAD+ <=> Glyoxylate + NADH + H+ (R00717, EC 1.1.1.26). Catalysed by glyoxylate reductase: TPY_2584.
  Succinate + 2-Hydroxy-2,4-pentadienoate <=> 2-Hydroxy-6-oxonona-2,4-diene-1,9-dioate. 2-Hydroxy-2,4-pentadienoate + Succinate <=> 2-Hydroxy-6-oxonona-2,4-diene-1,9-dioate + H2O (R02603, EC 3.7.1.14). Catalysed by 2-hydroxy-6-oxonona-2,4-dienedioate hydrolase: TPY_0946.
  (S)-Malate <=> Glyoxylate. (S)-Malate + CoA <=> Acetyl-CoA + H2O + Glyoxylate (R00472, EC 2.3.3.9). Catalysed by malate synthase: aceB (TPY_0121).
  Pyruvate <=> Phosphoenolpyruvate. ATP + Pyruvate <=> ADP + Phosphoenolpyruvate (R00200, EC 2.7.1.40). Catalysed by pyruvate kinase: pyk (TPY_3424).
  Pyruvate <=> Acetyl-CoA. Pyruvate + CoA + NAD+ <=> Acetyl-CoA + CO2 + NADH + H+ (R00209, EC 1.2.1.104). Catalysed by pyruvate dehydrogenase E1 component subunit alpha: pdhA (TPY_3239); pyruvate dehydrogenase E1 component subunit beta: pdhB (TPY_3238); dihydrolipoyl dehydrogenase: TPY_2947, lpd (TPY_3236), lpd (TPY_3790); pyruvate dehydrogenase E2 component (dihydrolipoyllysine-residue acetyltransferase): aceF (TPY_3237).
  (S)-3-Hydroxybutanoyl-CoA <=> Acetoacetyl-CoA. (S)-3-Hydroxybutanoyl-CoA + NADP+ <=> Acetoacetyl-CoA + NADPH + H+ (R01976, EC 1.1.1.157). Catalysed by 3-hydroxybutyryl-CoA dehydrogenase: paaH, TPY_3799.
  L-Glutamate <=> L-Glutamine. 2 L-Glutamate + NADP+ <=> L-Glutamine + 2-Oxoglutarate + NADPH + H+ (R00114, EC 1.4.1.13). Catalysed by glutamate synthase (NADPH) large chain: gltB.
  L-Glutamate <=> 2-Oxoglutarate. L-Glutamate + NAD+ + H2O <=> 2-Oxoglutarate + Ammonia + NADH + H+ (R00243, EC 1.4.1.2). Catalysed by glutamate dehydrogenase: TPY_3504.
  2-Oxoglutarate <=> Succinyl-CoA. 2-Oxoglutarate + CoA + NAD+ <=> Succinyl-CoA + CO2 + NADH + H+ (R08549, EC 1.2.1.105). Catalysed by 2-oxoglutarate dehydrogenase E1 component: sucA (TPY_1625); dihydrolipoyl dehydrogenase: TPY_2947, lpd; 2-oxoglutarate dehydrogenase E2 component (dihydrolipoamide succinyltransferase): sucB (TPY_1624).
  4-Aminobutanoate <=> Succinate semialdehyde. 4-Aminobutanoate + 2-Oxoglutarate <=> Succinate semialdehyde + L-Glutamate (R01648, EC 2.6.1.19). Catalysed by 4-aminobutyrate aminotransferase: TPY_1155; 4-aminobutyrate aminotransferase / (S)-3-amino-2-methylpropionate transaminase / 5-aminovalerate transaminase: puuE.
  L-Glutamate <=> L-Glutamyl-tRNA(Glu). tRNA(Glu) + L-Glutamate + ATP <=> L-Glutamyl-tRNA(Glu) + Diphosphate + AMP (R05578, EC 6.1.1.17). Catalysed by glutamyl-tRNA synthetase: gltX (TPY_0133).
  L-Glutamyl-tRNA(Glu) <=> (S)-4-Amino-5-oxopentanoate. L-Glutamyl-tRNA(Glu) + NADPH + H+ <=> (S)-4-Amino-5-oxopentanoate + tRNA(Glu) + NADP+ (R04109, EC 1.2.1.70). Catalysed by glutamyl-tRNA reductase: hemA (TPY_3581).
  (S)-4-Amino-5-oxopentanoate <=> 5-Aminolevulinate. 5-Aminolevulinate <=> (S)-4-Amino-5-oxopentanoate (R02272, EC 5.4.3.8). Catalysed by glutamate-1-semialdehyde 2,1-aminomutase: hemL (TPY_0202), hemL (TPY_1478), TPY_2991.
  5-Aminolevulinate <=> Porphobilinogen. 2 5-Aminolevulinate <=> Porphobilinogen + 2 H2O (R00036, EC 4.2.1.24). Catalysed by porphobilinogen synthase: hemB (TPY_3577).
  Porphobilinogen <=> Hydroxymethylbilane. 4 Porphobilinogen + H2O <=> Hydroxymethylbilane + 4 Ammonia (R00084, EC 2.5.1.61). Catalysed by hydroxymethylbilane synthase: hemC (TPY_3579).
  Hydroxymethylbilane <=> Uroporphyrinogen III. Hydroxymethylbilane <=> Uroporphyrinogen III + H2O (R03165, EC 4.2.1.75). Catalysed by uroporphyrinogen-III synthase: cobA-hemD (TPY_3578).
  Uroporphyrinogen III <=> Precorrin 2. 2 S-Adenosyl-L-methionine + Uroporphyrinogen III <=> 2 S-Adenosyl-L-homocysteine + Precorrin 2 (R03194, EC 2.1.1.107). Catalysed by uroporphyrin-III C-methyltransferase: cobA (TPY_1365), TPY_2301.
  Isocitrate <=> Glyoxylate. Isocitrate <=> Succinate + Glyoxylate (R00479, EC 4.1.3.1). Catalysed by isocitrate/methylisocitrate lyase: aceA (TPY_0122).
  3-Phospho-D-glycerate <=> 3-Phosphonooxypyruvate. 3-Phospho-D-glycerate + NAD+ <=> 3-Phosphonooxypyruvate + NADH + H+ (R01513, EC 1.1.1.95). Catalysed by D-3-phosphoglycerate dehydrogenase / 2-oxoglutarate reductase: serA (TPY_2945).
  Glycerone phosphate <=> Methylglyoxal. Glycerone phosphate <=> Methylglyoxal + Orthophosphate (R01016, EC 4.2.3.3). Catalysed by methylglyoxal synthase: mgsA (TPY_2477).
  D-Ribose 5-phosphate <=> 5-Phospho-alpha-D-ribose 1-diphosphate. ATP + D-Ribose 5-phosphate <=> AMP + 5-Phospho-alpha-D-ribose 1-diphosphate (R01049, EC 2.7.6.1). Catalysed by ribose-phosphate pyrophosphokinase: prsA (TPY_0195).
  Glutaconyl-1-CoA <=> Crotonoyl-CoA. Glutaconyl-1-CoA <=> Crotonoyl-CoA + CO2 (R03028, EC 1.3.8.6, 7.2.4.5). Catalysed by glutaconyl-CoA/methylmalonyl-CoA decarboxylase subunit gamma: TPY_3499.
  D-Lysine <=> 6-Amino-2-oxohexanoate. D-Lysine + 2-Oxo acid <=> 6-Amino-2-oxohexanoate + D-Amino acid (R02851, EC 2.6.1.21). Catalysed by D-alanine transaminase: dat (TPY_3437).
  L-Serine <=> O-Acetyl-L-serine. L-Serine + Acetyl-CoA <=> O-Acetyl-L-serine + CoA (R00586, EC 2.3.1.30). Catalysed by serine O-acetyltransferase: cysE (TPY_2823).
  Hydrogen sulfide + O-Acetyl-L-serine <=> Acetate + L-Cysteine. O-Acetyl-L-serine + Hydrogen sulfide <=> L-Cysteine + Acetate (R00897, EC 2.5.1.47). Catalysed by cysteine synthase: cysK (TPY_0363), TPY_2783.
  L-Serine <=> 5,10-Methylenetetrahydromethanopterin. L-Serine + 5,6,7,8-Tetrahydromethanopterin <=> 5,10-Methylenetetrahydromethanopterin + Glycine + H2O (R09099, EC 2.1.2.1). Catalysed by glycine hydroxymethyltransferase: glyA.
  2-Phospho-D-glycerate <=> 3-Phospho-D-glycerate (R01518, EC 5.4.2.12). Catalysed by 2,3-bisphosphoglycerate-independent phosphoglycerate mutase: gpm (TPY_1515).
  alpha-D-Glucose 6-phosphate <=> beta-D-Fructose 6-phosphate (R02740, EC 5.3.1.9). Catalysed by transaldolase / glucose-6-phosphate isomerase: talA.
  2,5-Dihydroxybenzoate <=> Maleylpyruvate. 2,5-Dihydroxybenzoate + Oxygen <=> Maleylpyruvate (R02656, EC 1.13.11.4). Catalysed by gentisate 1,2-dioxygenase: TPY_3022, TPY_3417.
  3-Fumarylpyruvate <=> Fumarate + Pyruvate. 3-Fumarylpyruvate + H2O <=> Fumarate + Pyruvate (R01085, EC 3.7.1.5). Catalysed by acylpyruvate hydrolase: TPY_1351.
  Formate <=> CO2. Formate + NAD+ <=> H+ + CO2 + NADH (R00519, EC 1.17.1.9). Catalysed by formate dehydrogenase major subunit: TPY_3056, TPY_3560.
  3-Hydroxybenzoate <=> 2,5-Dihydroxybenzoate. 3-Hydroxybenzoate + Oxygen + NADH + H+ <=> 2,5-Dihydroxybenzoate + NAD+ + H2O (R02589, EC 1.14.13.24). Catalysed by 3-hydroxybenzoate 6-monooxygenase: TPY_1281.
  2,3-Dihydroxytoluene <=> 2-Hydroxy-6-keto-2,4-heptadienoate. 2,3-Dihydroxytoluene + Oxygen <=> 2-Hydroxy-6-keto-2,4-heptadienoate (R04089, EC 1.13.11.2). Catalysed by catechol 2,3-dioxygenase: TPY_0633.
  (2R,3S)-2,3-Dimethylmalate <=> Pyruvate. (2R,3S)-2,3-Dimethylmalate <=> Propanoate + Pyruvate (R01355, EC 4.1.3.32). Catalysed by 2,3-dimethylmalate lyase: prpB (TPY_1957).
  Formaldehyde <=> Formate. Formaldehyde + NAD+ + H2O <=> Formate + NADH + H+ (R00604, EC 1.2.1.46). Catalysed by glutathione-independent formaldehyde dehydrogenase: fdhA (TPY_2949).
  Methylamine <=> N-Methyl-L-glutamate. Methylamine + L-Glutamate <=> Ammonia + N-Methyl-L-glutamate (R01586, EC 2.1.1.21). Catalysed by methylamine---glutamate N-methyltransferase subunit A: TPY_0891; methylamine---glutamate N-methyltransferase subunit B: TPY_0892; methylamine---glutamate N-methyltransferase subunit C: TPY_0586, TPY_0893, TPY_1496.
  Toluene <=> o-Cresol. Toluene + Oxygen + NADH + H+ <=> o-Cresol + NAD+ + H2O (R03560, EC 1.14.13.243). Catalysed by phenol/toluene 2-monooxygenase (NADH) P3/A3: TPY_0630; phenol/toluene 2-monooxygenase (NADH) P1/A1: TPY_0628; phenol/toluene 2-monooxygenase (NADH) P2/A2: TPY_0629; phenol/toluene 2-monooxygenase (NADH) P4/A4: TPY_0631; phenol/toluene 2-monooxygenase (NADH) P5/A5: benC.
  o-Cresol <=> 2,3-Dihydroxytoluene. o-Cresol + Oxygen + NADH + H+ <=> 2,3-Dihydroxytoluene + NAD+ + H2O (R03608, EC 1.14.13.243). Catalysed by phenol/toluene 2-monooxygenase (NADH) P3/A3: TPY_0630; phenol/toluene 2-monooxygenase (NADH) P1/A1: TPY_0628; phenol/toluene 2-monooxygenase (NADH) P2/A2: TPY_0629; phenol/toluene 2-monooxygenase (NADH) P4/A4: TPY_0631; phenol/toluene 2-monooxygenase (NADH) P5/A5: benC.
  Toluene <=> 3-Cresol. Toluene + Oxygen + NADPH + H+ <=> 3-Cresol + NADP+ + H2O (R03562, EC 1.14.13.-). Catalysed by toluene monooxygenase system protein A: TPY_0635; toluene monooxygenase system protein B: TPY_0636; toluene monooxygenase system ferredoxin subunit: TPY_0637; toluene monooxygenase system protein D: TPY_0638; toluene monooxygenase system protein E: TPY_0639.
  Toluene <=> 4-Cresol. Toluene + NADH + H+ + Oxygen <=> 4-Cresol + NAD+ + H2O (R05666, EC 1.14.13.236). Catalysed by toluene monooxygenase system protein A: TPY_0635; toluene monooxygenase system protein B: TPY_0636; toluene monooxygenase system ferredoxin subunit: TPY_0637; toluene monooxygenase system protein D: TPY_0638; toluene monooxygenase system protein E: TPY_0639.
  L-Aspartate 4-semialdehyde <=> (2S,4S)-4-Hydroxy-2,3,4,5-tetrahydrodipicolinate. L-Aspartate 4-semialdehyde + Pyruvate <=> (2S,4S)-4-Hydroxy-2,3,4,5-tetrahydrodipicolinate + H2O (R10147, EC 4.3.3.7). Catalysed by 4-hydroxy-tetrahydrodipicolinate synthase: dapA (TPY_0106), TPY_1010, dapA (TPY_2465).
  3-Oxopimeloyl-CoA <=> Glutaryl-CoA. 3-Oxopimeloyl-CoA + CoA <=> Glutaryl-CoA + Acetyl-CoA (R05586, EC 2.3.1.16). Catalysed by acetyl-CoA acyltransferase: atoB.
  Urea <=> HCO3- + Ammonia. Urea + 2 H2O <=> HCO3- + 2 Ammonia (R13420, EC 3.5.1.5). Catalysed by urease subunit alpha: ureC (TPY_2877); urease subunit beta: ureB (TPY_2878); urease subunit gamma: ureA (TPY_2879).
  Ammonia <=> L-Glutamine. ATP + L-Glutamate + Ammonia <=> ADP + Orthophosphate + L-Glutamine (R00253, EC 6.3.1.2). Catalysed by glutamine synthetase: glnA (TPY_0887), glnA (TPY_1054), glnA (TPY_1470).
  Acrylic acid <=> Propenoyl-CoA. Acetyl-CoA + Acrylic acid <=> Acetate + Propenoyl-CoA (R05509, EC 2.8.3.12). Catalysed by glutaconate CoA-transferase, subunit B: gctB (TPY_1604).
  Acrylic acid <=> Acrylamide. Acrylic acid + Ammonia <=> Acrylamide + H2O (R05551, EC 3.5.1.4). Catalysed by amidase: TPY_1350, amiE (TPY_2008), TPY_3494.
  3'-Phosphoadenylyl sulfate <=> Adenylyl sulfate. 3'-Phosphoadenylyl sulfate + H2O <=> Adenylyl sulfate + Orthophosphate (R00508, EC 3.1.3.7). Catalysed by 3'(2'), 5'-bisphosphate nucleotidase: cysQ (TPY_3234); bifunctional oligoribonuclease and PAP phosphatase NrnA: TPY_1699.
  Sulfite <=> Sulfate. Sulfite + Quinone + H2O <=> Sulfate + Hydroquinone (R11487, EC 1.8.5.6). Catalysed by sulfite dehydrogenase (quinone) subunit SoeA: TPY_0113; sulfite dehydrogenase (quinone) subunit SoeB: TPY_0114; sulfite dehydrogenase (quinone) subunit SoeC: TPY_0115.
  O-Succinyl-L-homoserine + Hydrogen sulfide <=> L-Homocysteine + Succinate (R01288, EC 2.5.1.48). Catalysed by cystathionine gamma-synthase: metZ (TPY_2985).
  Hydrogen sulfide <=> Polysulfide. n Hydrogen sulfide + n Quinone <=> Polysulfide + n Hydroquinone (R10152, EC 1.8.5.4). Catalysed by sulfide:quinone oxidoreductase: TPY_0054, TPY_0302, TPY_0588, TPY_1112, TPY_3465, TPY_3704, ndh (TPY_3724), TPY_3731.
  Sulfur <=> Hydrogen sulfide + Sulfite. 4 Sulfur + 4 H2O + Oxygen <=> 2 Hydrogen sulfide + 2 Sulfite (R07365, EC 1.13.11.55). Catalysed by sulfur oxygenase/reductase: TPY_0405.
  Thiosulfate <=> Sulfite. Thiosulfate + Cyanide ion <=> Sulfite + Thiocyanate (R01931, EC 2.8.1.1). Catalysed by thiosulfate/3-mercaptopyruvate sulfurtransferase: sseA (TPY_1608); thiosulfate sulfurtransferase: TPY_0798.
  D-Glucose 1-phosphate <=> UDP-glucose. UTP + D-Glucose 1-phosphate <=> Diphosphate + UDP-glucose (R00289, EC 2.7.7.9). Catalysed by UTP--glucose-1-phosphate uridylyltransferase: galU (TPY_0214).
  D-Fructose 1-phosphate <=> Glycerone phosphate. D-Fructose 1-phosphate <=> Glycerone phosphate + D-Glyceraldehyde (R02568, EC 4.1.2.13). Catalysed by fructose-bisphosphate aldolase, class II: fbaA, TPY_2019; fructose-bisphosphate aldolase, class I: fbaB.
  alpha-D-Glucose <=> beta-D-Glucose (R01602, EC 5.1.3.3). Catalysed by aldose 1-epimerase: TPY_1922.
  beta-D-Glucose <=> beta-D-Glucose 6-phosphate. ATP + beta-D-Glucose <=> ADP + beta-D-Glucose 6-phosphate (R01600, EC 2.7.1.2). Catalysed by glucokinase: glk (TPY_1053).
  alpha-D-Glucose <=> alpha-D-Glucose 6-phosphate. ATP + alpha-D-Glucose <=> ADP + alpha-D-Glucose 6-phosphate (R01786, EC 2.7.1.2). Catalysed by glucokinase: glk.
  D-Glucose 1-phosphate <=> alpha-D-Glucose 6-phosphate (R00959, EC 5.4.2.2). Catalysed by phosphomannomutase / phosphoglucomutase: manB (TPY_0767).
  Butanal <=> Butanoyl-CoA. Butanal + CoA + NAD+ <=> Butanoyl-CoA + NADH + H+ (R01172, EC 1.2.1.10). Catalysed by acetaldehyde dehydrogenase: mhpF.
  5-Deoxy-D-glucuronate <=> 2-Deoxy-5-keto-D-gluconic acid (R08503, EC 5.3.1.30). Catalysed by 5-deoxy-glucuronate isomerase: iolB (TPY_1971).
  Benzoyl phosphate <=> Benzoate. Benzoyl phosphate + H2O <=> Benzoate + Orthophosphate (R01421, EC 3.6.1.7). Catalysed by acylphosphatase: acyP (TPY_3252).
  L-Homoserine <=> O-Phospho-L-homoserine. ATP + L-Homoserine <=> ADP + O-Phospho-L-homoserine (R01771, EC 2.7.1.39). Catalysed by homoserine kinase: thrB (TPY_2941).
  O-Phospho-L-homoserine <=> L-Threonine. O-Phospho-L-homoserine + H2O <=> L-Threonine + Orthophosphate (R01466, EC 4.2.3.1). Catalysed by threonine synthase: thrC (TPY_2940).
  L-Threonine <=> Glycine. L-Threonine <=> Glycine + Acetaldehyde (R00751, EC 4.1.2.48). Catalysed by threonine aldolase: ltaA (TPY_3365).
  L-Homoserine <=> L-Aspartate 4-semialdehyde. L-Homoserine + NAD+ <=> L-Aspartate 4-semialdehyde + NADH + H+ (R01773, EC 1.1.1.3). Catalysed by homoserine dehydrogenase: TPY_1063.
  L-Homoserine <=> L-Aspartate 4-semialdehyde. L-Homoserine + NADP+ <=> L-Aspartate 4-semialdehyde + NADPH + H+ (R01775, EC 1.1.1.3). Catalysed by homoserine dehydrogenase: TPY_1063.
  L-Homoserine <=> O-Succinyl-L-homoserine. Succinyl-CoA + L-Homoserine <=> CoA + O-Succinyl-L-homoserine (R01777, EC 2.3.1.46). Catalysed by homoserine O-acetyltransferase/O-succinyltransferase: metX (TPY_2799).
  4-Hydroxyphenylacetate <=> 3,4-Dihydroxyphenylacetate. 4-Hydroxyphenylacetate + Oxygen + NADH + H+ <=> 3,4-Dihydroxyphenylacetate + NAD+ + H2O (R02698, EC 1.14.14.9). Catalysed by 4-hydroxyphenylacetate 3-monooxygenase: hpaB (TPY_2462).
  LL-2,6-Diaminoheptanedioate <=> meso-2,6-Diaminoheptanedioate (R02735, EC 5.1.1.7). Catalysed by diaminopimelate epimerase: dapF (TPY_1130).
  meso-2,6-Diaminoheptanedioate <=> L-Lysine. meso-2,6-Diaminoheptanedioate <=> L-Lysine + CO2 (R00451, EC 4.1.1.20). Catalysed by diaminopimelate decarboxylase: lysA (TPY_1576).
  L-Fuculose 1-phosphate <=> (S)-Lactaldehyde + Glycerone phosphate. L-Fuculose 1-phosphate <=> Glycerone phosphate + (S)-Lactaldehyde (R02262, EC 4.1.2.17). Catalysed by L-fuculose-phosphate aldolase: fucA (TPY_3806).
  D-Fructose <=> D-Fructose 1-phosphate. Protein N(pi)-phospho-L-histidine + D-Fructose <=> Protein histidine + D-Fructose 1-phosphate (R03232, EC 2.7.1.202). Catalysed by fructose PTS system EIIA component: ptsN (TPY_2422); fructose PTS system EIIBC or EIIC component: fruA (TPY_2419).
  D-Allose 6-phosphate <=> D-Allulose 6-phosphate (R09030, EC 5.3.1.6). Catalysed by ribose 5-phosphate isomerase B: rpiB.
  3-Hydroxy-3-(4-methylpent-3-en-1-yl)glutaryl-CoA <=> 7-Methyl-3-oxo-6-octenoyl-CoA. 3-Hydroxy-3-(4-methylpent-3-en-1-yl)glutaryl-CoA <=> 7-Methyl-3-oxo-6-octenoyl-CoA + Acetate (R08090, EC 4.1.3.4). Catalysed by hydroxymethylglutaryl-CoA lyase: hmgL (TPY_2611), TPY_3031.
  7-Methyl-3-oxo-6-octenoyl-CoA <=> 5-Methylhex-4-enoyl-CoA + Acetyl-CoA. 7-Methyl-3-oxo-6-octenoyl-CoA + CoA <=> 5-Methylhex-4-enoyl-CoA + Acetyl-CoA (R08091, EC 2.3.1.16). Catalysed by acetyl-CoA acyltransferase: atoB.
  (2E)-5-Methylhexa-2,4-dienoyl-CoA <=> 3-Hydroxy-5-methylhex-4-enoyl-CoA. (2E)-5-Methylhexa-2,4-dienoyl-CoA + H2O <=> 3-Hydroxy-5-methylhex-4-enoyl-CoA (R08093, EC 4.2.1.17). Catalysed by enoyl-CoA hydratase: paaG.
  5-Methyl-3-oxo-4-hexenoyl-CoA <=> 3-Methylcrotonyl-CoA. 5-Methyl-3-oxo-4-hexenoyl-CoA + CoA <=> 3-Methylcrotonyl-CoA + Acetyl-CoA (R08095, EC 2.3.1.16). Catalysed by acetyl-CoA acyltransferase: atoB.
  2,3,4,5-Tetrahydrodipicolinate <=> (2S,4S)-4-Hydroxy-2,3,4,5-tetrahydrodipicolinate. 2,3,4,5-Tetrahydrodipicolinate + NAD+ + H2O <=> (2S,4S)-4-Hydroxy-2,3,4,5-tetrahydrodipicolinate + NADH + H+ (R04198, EC 1.17.1.8). Catalysed by 4-hydroxy-tetrahydrodipicolinate reductase: dapB (TPY_3391).
  2,3,4,5-Tetrahydrodipicolinate <=> (2S,4S)-4-Hydroxy-2,3,4,5-tetrahydrodipicolinate. 2,3,4,5-Tetrahydrodipicolinate + NADP+ + H2O <=> (2S,4S)-4-Hydroxy-2,3,4,5-tetrahydrodipicolinate + NADPH + H+ (R04199, EC 1.17.1.8). Catalysed by 4-hydroxy-tetrahydrodipicolinate reductase: dapB.
  Protoanemonin <=> cis-Acetylacrylate. Protoanemonin + H2O <=> cis-Acetylacrylate (R05510, EC 3.1.1.45). Catalysed by carboxymethylenebutenolidase: TPY_1102.
  cis-4-Carboxymethylenebut-2-en-4-olide <=> 2-Maleylacetate. cis-4-Carboxymethylenebut-2-en-4-olide + H2O <=> 2-Maleylacetate (R03893, EC 3.1.1.45). Catalysed by carboxymethylenebutenolidase: TPY_1102.
  3-Sulfocatechol <=> 2-Hydroxymuconate. 3-Sulfocatechol + Oxygen + H2O <=> 2-Hydroxymuconate + Sulfite (R07795, EC 1.13.11.2). Catalysed by catechol 2,3-dioxygenase: TPY_0633.
  Chloroacetaldehyde <=> Chloroacetic acid. Chloroacetaldehyde + NAD+ + H2O <=> Chloroacetic acid + NADH + H+ (R05286, EC 1.2.1.3). Catalysed by aldehyde dehydrogenase (NAD+): TPY_1318, TPY_3276.
  trans-3-Chloroallyl aldehyde <=> trans-3-Chloroacrylic acid. trans-3-Chloroallyl aldehyde + H2O <=> trans-3-Chloroacrylic acid + 2 H+ (R05237, EC 1.2.1.3). Catalysed by aldehyde dehydrogenase (NAD+): TPY_1318, TPY_3276.
  cis-3-Chloroallyl aldehyde <=> cis-3-Chloroacrylic acid. cis-3-Chloroallyl aldehyde + H2O <=> cis-3-Chloroacrylic acid + 2 H+ (R05238, EC 1.2.1.3). Catalysed by aldehyde dehydrogenase (NAD+): TPY_1318, TPY_3276.
  Hydroxylaminobenzene <=> 2-Aminophenol. 2-Aminophenol <=> Hydroxylaminobenzene (R05383, EC 5.4.4.1). Catalysed by (hydroxyamino)benzene mutase: TPY_1740.
  3-Vinylcatechol <=> 2-Hydroxy-6-oxoocta-2,4,7-trienoate. 3-Vinylcatechol + Oxygen <=> 2-Hydroxy-6-oxoocta-2,4,7-trienoate (R05404, EC 1.13.11.2). Catalysed by catechol 2,3-dioxygenase: TPY_0633.
  2-Hydroxy-6-oxoocta-2,4,7-trienoate <=> 2-Hydroxy-2,4-pentadienoate + Acrylic acid. 2-Hydroxy-6-oxoocta-2,4,7-trienoate + H2O <=> 2-Hydroxy-2,4-pentadienoate + Acrylic acid (R05362, EC 3.7.1.9). Catalysed by 2-hydroxymuconate-semialdehyde hydrolase: mhpC.
  Benzoylacetyl-CoA <=> Benzoyl-CoA. Benzoylacetyl-CoA + CoA <=> Benzoyl-CoA + Acetyl-CoA (R05506, EC 2.3.1.16). Catalysed by acetyl-CoA acyltransferase: atoB.
  3-(3-Hydroxyphenyl)propanoic acid <=> 3-(2,3-Dihydroxyphenyl)propanoate. 3-(3-Hydroxyphenyl)propanoic acid + Oxygen + NADH + H+ <=> 3-(2,3-Dihydroxyphenyl)propanoate + H2O + NAD+ (R06786, EC 1.14.13.127). Catalysed by 3-(3-hydroxy-phenyl)propionate hydroxylase: mhpA.
  Phenylpropanoate <=> cis-3-(Carboxy-ethyl)-3,5-cyclo-hexadiene-1,2-diol. Phenylpropanoate + Oxygen + NADH + H+ <=> cis-3-(Carboxy-ethyl)-3,5-cyclo-hexadiene-1,2-diol + NAD+ (R06782, EC 1.14.12.19). Catalysed by 3-phenylpropionate/trans-cinnamate dioxygenase ferredoxin reductase component: hcaD; 3-phenylpropionate/trans-cinnamate dioxygenase ferredoxin component: hcaC.
  4-Chlorocatechol <=> 5-Chloro-2-hydroxymuconic semialdehyde. 4-Chlorocatechol + Oxygen <=> 5-Chloro-2-hydroxymuconic semialdehyde (R05406, EC 1.13.11.2). Catalysed by catechol 2,3-dioxygenase: TPY_0633.
  cis-2-Chloro-4-carboxymethylenebut-2-en-1,4-olide <=> 2-Chloromaleylacetate. cis-2-Chloro-4-carboxymethylenebut-2-en-1,4-olide + H2O <=> 2-Chloromaleylacetate (R05511, EC 3.1.1.45). Catalysed by carboxymethylenebutenolidase: TPY_1102.
  trans-4-Carboxymethylenebut-2-en-4-olide <=> 2-Maleylacetate. trans-4-Carboxymethylenebut-2-en-4-olide + H2O <=> 2-Maleylacetate (R06838, EC 3.1.1.45). Catalysed by carboxymethylenebutenolidase: TPY_1102.
  Cyanuric acid <=> 1-Carboxybiuret. Cyanuric acid + H2O <=> 1-Carboxybiuret (R12332, EC 3.5.2.15). Catalysed by cyanuric acid amidohydrolase: TPY_1352.
  2,5-Dichloro-carboxymethylenebut-2-en-4-olide <=> 2,5-Dichloro-4-oxohex-2-enedioate. 2,5-Dichloro-carboxymethylenebut-2-en-4-olide + H2O <=> 2,5-Dichloro-4-oxohex-2-enedioate (R06835, EC 3.1.1.45). Catalysed by carboxymethylenebutenolidase: TPY_1102.
  2-Phenylacetamide <=> Phenylacetic acid. 2-Phenylacetamide + H2O <=> Phenylacetic acid + Ammonia (R02540, EC 3.5.1.4). Catalysed by amidase: TPY_1350, amiE, TPY_3494.
  Benzamide <=> Benzoate. Benzamide + H2O <=> Benzoate + Ammonia (R05590, EC 3.5.1.4). Catalysed by amidase: TPY_1350, amiE, TPY_3494.
  2,4-Diamino-6-nitrotoluene <=> 2,4-Diamino-6-hydroxylaminotoluene (R08034, EC 1.12.99.6). Catalysed by uptake hydrogenase small subunit: TPY_2295; uptake hydrogenase large subunit: TPY_2294.
  5-Fluoromuconolactone <=> 2-Maleylacetate. 5-Fluoromuconolactone + H2O <=> 2-Maleylacetate + Hydrofluoric acid (R08120, EC 3.1.1.45). Catalysed by carboxymethylenebutenolidase: TPY_1102.
  4-Fluoromuconolactone <=> 2-Maleylacetate. 4-Fluoromuconolactone + H2O <=> 2-Maleylacetate + Hydrofluoric acid (R08121, EC 3.1.1.45). Catalysed by carboxymethylenebutenolidase: TPY_1102.
  2,3,5-Trichlorodienelactone <=> 2,3,5-Trichloromaleylacetate. 2,3,5-Trichlorodienelactone + H2O <=> 2,3,5-Trichloromaleylacetate (R09136, EC 3.1.1.45). Catalysed by carboxymethylenebutenolidase: TPY_1102.
  3-Chloro-2-methyldienelactone <=> 3-Chloro-2-methylmaleylacetate. 3-Chloro-2-methyldienelactone + H2O <=> 3-Chloro-2-methylmaleylacetate (R09220, EC 3.1.1.45). Catalysed by carboxymethylenebutenolidase: TPY_1102.
  2-Chloro-5-methyl-cis-dienelactone <=> 2-Chloro-5-methylmaleylacetate. 2-Chloro-5-methyl-cis-dienelactone + H2O <=> 2-Chloro-5-methylmaleylacetate (R09222, EC 3.1.1.45). Catalysed by carboxymethylenebutenolidase: TPY_1102.
  Methanesulfonic acid <=> Sulfite. Methanesulfonic acid + NADH + H+ + Oxygen <=> Formaldehyde + NAD+ + Sulfite + H2O (R09513, EC 1.14.13.111). Catalysed by toluene monooxygenase system ferredoxin subunit: TPY_0637.
  2-Furoyl-CoA <=> S-(5-Hydroxy-2-furoyl)-CoA. 2-Furoyl-CoA + Acceptor + H2O <=> S-(5-Hydroxy-2-furoyl)-CoA + Reduced acceptor (R02987, EC 1.3.99.8). Catalysed by 2-furoyl-CoA dehydrogenase FAD binding subunit: cutM (TPY_2900).
  3,24-Dioxocholest-4-en-26-oyl-CoA <=> 3-Oxochol-4-en-24-oyl-CoA. 3,24-Dioxocholest-4-en-26-oyl-CoA + CoA <=> 3-Oxochol-4-en-24-oyl-CoA + Propanoyl-CoA (R13467, EC 2.3.1.16). Catalysed by acetyl-CoA acyltransferase: atoB.
  3,22-Dioxochol-4-en-24-oyl-CoA <=> 3-Oxopregnene-20-carboxyl-CoA. 3,22-Dioxochol-4-en-24-oyl-CoA + CoA <=> 3-Oxopregnene-20-carboxyl-CoA + Acetyl-CoA (R13471, EC 2.3.1.16). Catalysed by acetyl-CoA acyltransferase: atoB.
  3-[(3aS,4S,5R,7aS)-5-Hydroxy-7a-methyl-1-oxooctahydro-1H-inden-4-yl]-3-oxopropanoyl-CoA <=> (3aS,4S,5R,7aS)-5-Hydroxy-7a-methyl-1-oxooctahydro-1H-indene-4-carboxyl-CoA + Acetyl-CoA. 3-[(3aS,4S,5R,7aS)-5-Hydroxy-7a-methyl-1-oxooctahydro-1H-inden-4-yl]-3-oxopropanoyl-CoA + CoA <=> (3aS,4S,5R,7aS)-5-Hydroxy-7a-methyl-1-oxooctahydro-1H-indene-4-carboxyl-CoA + Acetyl-CoA (R13479, EC 2.3.1.16). Catalysed by acetyl-CoA acyltransferase: atoB.
  (3R)-2-(2-carboxyethyl)-3-methyl-6-oxocyclohex-1-ene-1-carboxyl-CoA <=> 9-Carboxy-6-methyl-3,7-dioxononanoyl-CoA. (3R)-2-(2-carboxyethyl)-3-methyl-6-oxocyclohex-1-ene-1-carboxyl-CoA + H2O <=> 9-Carboxy-6-methyl-3,7-dioxononanoyl-CoA (R13482, EC 4.1.-.-). Catalysed by COCHEA-CoA hydrolase alpha subunit: TPY_1605.
  9-Carboxy-6-methyl-3,7-dioxononanoyl-CoA <=> 7-Carboxy-4-methyl-5-oxoheptanoyl-CoA. 9-Carboxy-6-methyl-3,7-dioxononanoyl-CoA + CoA <=> 7-Carboxy-4-methyl-5-oxoheptanoyl-CoA + Acetyl-CoA (R13483, EC 2.3.1.16). Catalysed by acetyl-CoA acyltransferase: atoB.
  Guanidine <=> Carboxyguanidine. ATP + Guanidine + HCO3- <=> ADP + Orthophosphate + Carboxyguanidine (R13626, EC 6.3.4.26). Catalysed by urea/guanidine carboxylase: TPY_2884.
  Carboxyguanidine <=> Urea-1-carboxylate. Carboxyguanidine + H2O <=> Urea-1-carboxylate + Ammonia (R13628, EC 3.5.1.140). Catalysed by carboxyguanidine deiminase: TPY_2886; carboxyguanidine deiminase: TPY_2885.

## Other genes on the map
  TPY_2516: hypothetical protein [K01796; EC 5.1.99.4]

## Modules complete in this genome
  Pentose phosphate pathway (Pentose phosphate cycle) (M00004)
  Pentose phosphate pathway, oxidative phase, glucose-6P => ribulose-5P (M00006)
  Pentose phosphate pathway, non-oxidative phase, fructose-6P => ribose-5P (M00007)
  Catechol meta-cleavage, catechol => acetyl-CoA / 4-methylcatechol => propanoyl-CoA (M00569)
  CAM (Crassulacean acid metabolism), dark (M00168)
  Reductive pentose phosphate cycle (Calvin cycle) (M00165)
